Path2Models BMID000000142211: N-Glycan biosynthesis
Organism: Synechocystis sp. PCC 6803
1 reaction and 3 genes.
The model assigns no subsystems; reactions are grouped by the KEGG pathway of their KEGG reaction, so a group may be only a fragment of its pathway. Arrows are two-way because the pipeline did not curate directions.

- H(+) + GDP-alpha-D-mannose + Dolichyl phosphate ⇌ Dolichyl phosphate D-mannose + GDP(2-) in the intracellular. GDPmannose:dolichyl-phosphate O-beta-D-mannosyltransferase (EC 2.4.1.83), encoded by SYNGTS_0468 or SYNGTS_1856 or SYNGTS_2038.

Genes: SYNGTS_0468, SYNGTS_1856, SYNGTS_2038